Butanoate metabolism in Klebsiella aerogenes
Subsystem of Klebsiella_aerogenes_MODEL (pavan-kumar-s/community_modelling), a genome-scale metabolic model of Klebsiella aerogenes. It holds 4 reactions and 5 genes.
The model file names no subsystems; reactions are grouped by the subsystem or pathway that their identifiers have in BiGG, VMH, KEGG or MetaCyc, so a group may be only a fragment of its pathway.

- NAD + D-Malate → NADH + CO2 + Pyruvate in the cytosol. (R)-Malate:NAD+ oxidoreductase (decarboxylating) (EC 1.1.1.83), encoded by Klebsiella_aerogenes.CDS.4398 and Klebsiella_aerogenes.CDS.1069. Rhea 18366, 18368; KEGG R00215; MetaNetX MNXR101339.
- NAD + BDOH ⇌ NADH + H+ + (-)-acetoin in the cytosol. (R,R)-Butane-2,3-diol:NAD+ oxidoreductase (EC 1.1.1.4), encoded by Klebsiella_aerogenes.CDS.1393. Rhea 24343; KEGG R02946.
- H+ + (2S)-2-hydroxy-2-methyl-3-oxobutanoate → CO2 + (-)-acetoin in the cytosol. (S)-2-Hydroxy-2-methyl-3-oxobutanoate carboxy-lyase (EC 4.1.1.5), encoded by Klebsiella_aerogenes.CDS.1391. Rhea 21581, 21583; KEGG R02948; MetaNetX MNXR95270.
- ATP + CoA + Acetoacetate → PPi + AMP + H+ + Acetoacetyl-CoA in the cytosol. Acetoacetate:CoA ligase (AMP-forming) (EC 6.2.1.16), encoded by Klebsiella_aerogenes.CDS.444. Rhea 16120; KEGG R01357; MetaNetX MNXR95136.